Flagellar assembly - Sphingobium sp. RAC03
KEGG pathway sphr02040
Organism: Sphingobium sp. RAC03 (Prokaryotes > Bacteria > Alphaproteobacteria > Sphingobium)
Genes are placed on KEGG's reference pathway by orthology. The organism may not use every step.
Class: Cellular Processes > Cell motility

## Genes
- fliF (BSY17_839): flagellar M-ring protein FliF [K02409]
- fliG (BSY17_838): flagellar motor switch protein FliG [K02410]
- BSY17_837: flagellar assembly FliH family protein [K02411]
- BSY17_836: ATPase, FliI/YscN family protein [K02412; EC 7.4.2.8]
- BSY17_834: hypothetical protein [K02414]
- BSY17_833: flagellar basal body-associated FliL family protein [K02415]
- BSY17_832: flagellar motor switch FliM family protein [K02416]
- fliN (BSY17_831): flagellar motor switch protein FliN [K02417]
- BSY17_830: flagellar biosynthesis, FliO family protein [K02418]
- fliP (BSY17_829): flagellar biosynthetic protein FliP [K02419]
- fliQ (BSY17_828): flagellar biosynthetic protein FliQ [K02420]
- fliR (BSY17_827): flagellar biosynthetic protein FliR [K02421]
- flhA (BSY17_845): flagellar biosynthesis protein FlhA [K02400]
- BSY17_826: flhB HrpN YscU SpaS family protein [K02401]
- BSY17_849: SAF-like family protein [K02386]
- flgB (BSY17_852): flagellar basal-body rod protein FlgB [K02387]
- flgC (BSY17_853): flagellar basal-body rod protein FlgC [K02388]
- BSY17_854: hypothetical protein [K02389]
- BSY17_855: flagellar hook-basal body family protein [K02390]
- BSY17_856: flagellar hook-basal body family protein [K02391]
- flgG (BSY17_857): flagellar basal-body rod protein FlgG [K02392]
- BSY17_858: flagellar L-ring family protein [K02393]
- BSY17_859: flagellar P-ring family protein [K02394]
- BSY17_860: rod binding family protein [K02395]
- flgK (BSY17_861): flagellar hook-associated protein FlgK [K02396]
- BSY17_862: hypothetical protein [K02397]
- BSY17_841: hypothetical protein [K02406]
- BSY17_824: flagellar hook-associated family protein [K02407]
- BSY17_823: flagellar FliS family protein [K02422]
- BSY17_851: motA/TolQ/ExbB proton channel family protein [K02556]
- motA (BSY17_863): flagellar motor stator protein MotA [K02556]
- BSY17_864: membrane MotB of proton-channel complex MotA/MotB family protein [K02557]
- flgM (BSY17_848): flagellar biosynthesis anti-sigma factor FlgM [K02398]
- rpoD (BSY17_414): RNA polymerase sigma factor RpoD [K03086]
- rpoN (BSY17_1059): RNA polymerase sigma-54 factor [K03092]
- BSY17_840: AAA domain family protein [K10943]
- BSY17_844: RNA polymerase sigma factor, FliA/WhiG family protein [K02405]
